Phosphatidylcholine Biosynthesis PC(14:1(11Z)/20:1(13Z)) (SMP0002629, PW002899)

Organism: Saccharomyces cerevisiae
Category: Metabolite Pathway / Metabolic

Description:
Phosphatidyl ethanolamine reacts with S-adenosylmethionine through a phosphatdylethanolamine N-methyltransferase resulting in the release of hydrogen ion and S-adenosylhomocysteine an a PE-NMe. The PE-NMe reacts with S'-adenosylmethionine through a phosphotidyl-N-methylethanolamine N-methyltransferase resulting in the release of hydrogen ion, s-adenosylhomocysteine and PE-NMe2. The PE-NMe2 reacts with s-adenosylmethionine through a phosphotidyl-N-methylethanolamine N-methyltransferase resuilting in the release of hydrogen ion, s-adenosylhomocysteine and PC

Reactions and transport:
1. PE(14:1(11Z)/20:1(13Z)) + S-Adenosylmethionine => S-Adenosylhomocysteine + PE-NMe(14:1(11Z)/20:1(13Z)) + Hydrogen Ion; catalysed by Phosphatidylethanolamine N-methyltransferase (CHO2); EC 2.1.1.17
2. PE-NMe(14:1(11Z)/20:1(13Z)) + S-Adenosylmethionine => S-Adenosylhomocysteine + Hydrogen Ion + PE-NMe2(14:1(11Z)/20:1(13Z)); catalysed by Phosphatidyl-N-methylethanolamine N-methyltransferase (OPI3); EC 2.1.1.17,2.1.1.71
3. PE-NMe2(14:1(11Z)/20:1(13Z)) + S-Adenosylmethionine => S-Adenosylhomocysteine + Hydrogen Ion + PC(14:1(11Z)/20:1(13Z)); catalysed by Phosphatidyl-N-methylethanolamine N-methyltransferase (OPI3)

Proteins:
Phosphatidyl-N-methylethanolamine N-methyltransferase (OPI3, P05375); Phosphatidylethanolamine N-methyltransferase (CHO2, P05374)

Metabolites:
Hydrogen Ion; PC(14:1(11Z)/20:1(13Z)); PE(14:1(11Z)/20:1(13Z)); PE-NMe(14:1(11Z)/20:1(13Z)); PE-NMe2(14:1(11Z)/20:1(13Z)); S-Adenosylhomocysteine; S-Adenosylmethionine

References:
PMID 20656373, PMID 11115895, PMID 16246068, PMID 8585325, PMID 2445736, PMID 9169869, PMID 8840504, PMID 8641269